AGORA2 Escherichia coli O32 H37 str P4: Reactions with no subsystem
Organism: Escherichia coli O32 H37 str P4
36 reactions and 11 genes.

1. ATP synthase (four protons for one ATP), periplasmatic (ATPS4pp)
   ADP [cytosol] + 4 H+ [periplasm] + phosphate [cytosol] -> ATP [cytosol] + H2O [cytosol] + 3 H+ [cytosol]

2. cytochrome oxidase bd (ubiquinol-8: 2 protons), periplasmatic (CYTBDpp)
   2 H+ [cytosol] + 0.5 O2 [cytosol] + Ubiquinol-8 [cytosol] -> H2O [cytosol] + 2 H+ [periplasm] + Ubiquinone-8 [cytosol]

3. formate dehydrogenase (quinone-8: 2 protons), periplasmatic (FDH2pp)
   Formate [cytosol] + 3 H+ [cytosol] + Ubiquinone-8 [cytosol] -> CO2 [cytosol] + 2 H+ [periplasm] + Ubiquinol-8 [cytosol]

4. FMNH2-dependent monooxygenase (FDMO), EC 1.14.14.5
   Reduced FMN + Isethionic acid + O2 -> FMN + glycolaldehyde + H2O + H+ + Sulfite  (cytosol)
   Genes: UWO_RS19975
   MetaNetX MNXR82815

5. FMNH2-dependent monooxygenase (methanesulfonate) (FDMO2), EC 1.14.14.34, 1.14.14.5, 1.14.14.
   Reduced FMN + methanesulfonate + O2 -> formaldehyde + FMN + H2O + H+ + Sulfite  (cytosol)
   Genes: UWO_RS19975
   MetaNetX MNXR82816

6. FMNH2-dependent monooxygenase (ethanesulfonate) (FDMO3)
   ethanesulfonate + Reduced FMN + O2 -> Acetaldehyde + FMN + H2O + H+ + Sulfite  (cytosol)
   Genes: UWO_RS19975
   MetaNetX MNXR82817

7. FMNH2-dependent monooxygenase (butanesulfonate) (FDMO4), EC 1.14.14.5
   butanesulfonate + Reduced FMN + O2 -> Butanal + FMN + H2O + H+ + Sulfite  (cytosol)
   Genes: UWO_RS19975
   MetaNetX MNXR82818

8. FMN-dependent monooxygenase (hexanesulfonate) (FDMO5)
   Reduced FMN + hexanesulfonate + O2 -> FMN + H2O + H+ + hexanal + Sulfite  (cytosol)
   Genes: UWO_RS19975
   MetaNetX MNXR94327

9. FMNH2-dependent monooxygenase (sulfoacetate) (FDMO6)
   Reduced FMN + O2 + sulfoacetate -> FMN + glyoxylate + H2O + H+ + Sulfite  (cytosol)
   Genes: UWO_RS19975
   MetaNetX MNXR82820

10. frdo (FRDO), EC 1.18.1.2
   Reduced ferredoxin + NADP+ -> Oxidized ferredoxin + H+ + NADPH  (cytosol)
   Genes: UWO_RS07665

11. hydrogen:ferredoxin oxidoreductase (HYD4), EC 1.12.7.2
   Reduced ferredoxin -> Oxidized ferredoxin + Hydrogen  (cytosol)

12. hydrogenase (ubiquinone-8: 2 protons), periplasmatic (HYD1pp)
   Hydrogen [cytosol] + 2 H+ [cytosol] + Ubiquinone-8 [cytosol] -> 2 H+ [periplasm] + Ubiquinol-8 [cytosol]

13. Hydrogenase (menaquinone8: 2 protons), periplasmatic (HYD2pp)
   Hydrogen [cytosol] + 2 H+ [cytosol] + Menaquinone 8 [cytosol] -> 2 H+ [periplasm] + Menaquinol 8 [cytosol]

14. Cytochrome oxidase, proton pump (Menaquinol), periplasmatic (CYOmqpp)
   4 H+ [cytosol] + Menaquinol 8 [cytosol] + 0.5 O2 [cytosol] -> H2O [cytosol] + 4 H+ [periplasm] + Menaquinone 8 [cytosol]

15. NADH dehydrogenase (menaquinone-8 & 0 protons) (NADH10), EC 1.6.5.3
   H+ + Menaquinone 8 + NADH -> Menaquinol 8 + NAD+  (cytosol)
   Genes: UWO_RS12555
   MetaNetX MNXR83428

16. cytochrome oxidase bd (menaquinol-8: 2 protons), periplasmatic (CYTBD2pp)
   2 H+ [cytosol] + Menaquinol 8 [cytosol] + 0.5 O2 [cytosol] -> H2O [cytosol] + 2 H+ [periplasm] + Menaquinone 8 [cytosol]

17. bio1
   0.0079397 10-Formyltetrahydrofolate + 0.0079397 2-Demethylmenaquinone 8 + 0.0079397 5-Methyltetrahydrofolate + 0.0079397 acyl carrier protein + 0.0018061 Peptidoglycan polymer (n subunits) + 0.0079397 Adenosylcobalamin + 0.26756 L-alanine + 0.0079397 S-Adenosyl-L-methionine + 0.1934 L-arginine + 0.14833 L-asparagine + 0.14833 L-aspartate + 41.2914 ATP + 0.0079397 calcium(2+) + 0.0079397 Chloride + 0.0085871 cardiolipin (tetraoctadecanoyl, n-C18:0) + 0.0085871 cardiolipin (14-methyl-hexadecanoyl, anteiso-C17) + 0.0085871 cardiolipin (15-methyl-hexadecanoyl, iso-C17) + 0.0079397 CoA + 0.0079397 Co2+ + 0.025039 core oligosaccharide lipid A + 0.026124 CTP + 0.0079397 Cu2+ + 0.056954 L-cysteine + 0.013275 dATP + 0.013598 dCTP + 0.013598 dGTP + DNA replication + 0.013275 dTTP + 0.0079397 FAD + 0.0079397 Fe2+ + 0.0079397 Fe3+ + 0.261 L-glutamine + 0.261 L-glutamate + 0.40933 Glycine + 0.0079397 Reduced glutathione + 0.042403 GTP + 41.257 H+ + 0.081948 L-histidine + 0.27043 L-isoleucine + 0.0079397 potassium + 0.02504 KDO(2)-lipid IV(A) with laurate + 0.34746 L-leucine + 0.3237 L-lysine + 0.1135 L-methionine + 0.0079397 magnesium + 0.0079397 Mn2+ + 0.0079397 Menaquinone 8 + 0.0079397 NAD+ + 0.0079397 NADP+ + 0.0085871 phosphatidylethanolamine (dioctadecanoyl, n-C18:0) + 0.0085871 Phosphatidylethanolamine (14-methyl-hexadecanoyl, anteiso-C17) + 0.0085871 Phosphatidylethanolamine (15-methyl-hexadecanoyl, iso-C17) + 0.0085871 Phosphatidylglycerol (dioctadecanoyl, n-C18:0) + 0.0085871 Phosphatidylglycerol (14-methyl-hexadecanoyl, anteiso-C17) + 0.0085871 Phosphatidylglycerol (15-methyl-hexadecanoyl, iso-C17) + 0.17619 L-phenylalanine + 0.0079397 Protoheme + 0.16103 L-proline + Protein biosynthesis + 0.0079397 Putrescine + 0.0079397 Pyridoxal 5-phosphate + 0.0079397 Ubiquinone-8 + 0.0079397 Riboflavin + RNA transcription + 0.21675 L-serine + 0.0079397 Siroheme + 0.0079397 sulfate + 0.0079397 Spermidine + 0.0079397 5,6,7,8-Tetrahydrofolate + 0.0079397 Thiamine diphosphate + 0.18684 L-threonine + 0.054496 L-tryptophan + 0.11104 L-tyrosine + 0.0018061 Undecaprenyl diphosphate + 0.028225 UTP + 0.30772 L-valine + 0.0079397 Zinc -> 0.0072242 Peptidoglycan polymer (n-1 subunits) + 41.257 ADP + 0.0079397 apoprotein + Produced biomass + 0.0079397 Cobinamide + 0.0079397 5,6-Dimethylbenzimidazole + 45.354 H2O + 41.2491 phosphate + 0.18489 Diphosphate  (cytosol)

18. Dimethyl sulfoxide reductase (Menaquinol 8) (DMSOR1), EC 1.8.5.3
   Dimethyl sulfoxide + Menaquinol 8 -> Dimethyl sulfide + H2O + Menaquinone 8  (cytosol)
   Genes: UWO_RS19560 and UWO_RS19555 and UWO_RS19565
   MetaNetX MNXR26703

19. Dimethyl sulfoxide reductase (Menaquinol), periplasmatic (DMSORmqpp)
   Dimethyl sulfoxide [periplasm] + Menaquinol 8 [cytosol] -> Dimethyl sulfide [periplasm] + H2O [periplasm] + Menaquinone 8 [cytosol]

20. Ammonia-forming cytochrome c nitrite reductase, periplasmic (Menaquinol), periplasmatic (NO2rPmqpp)
   2 H+ [periplasm] + 3 Menaquinol 8 [cytosol] + Nitrite [periplasm] -> 2 H2O [periplasm] + 3 Menaquinone 8 [cytosol] + Ammonium [periplasm]

21. Nitrate reductase (Menaquinol-8), periplasmatic (NO3R2pp)
   2 H+ [cytosol] + Menaquinol 8 [cytosol] + Nitrate [cytosol] -> H2O [cytosol] + 2 H+ [periplasm] + Menaquinone 8 [cytosol] + Nitrite [cytosol]

22. Cytochrome c nitrite reductase (NTRIR5), EC 1.7.2.2
   6 Ferricytochrome c + 2 H2O + Ammonium <-> 6 Ferrocytochrome C + 8 H+ + Nitrite  (cytosol)
   Genes: UWO_RS04535
   MetaNetX MNXR93873

23. Respiratory nitrate reductase, periplasmic (Menaquinol), periplasmatic (NO3rPmqpp)
   Menaquinol 8 [cytosol] + Nitrate [periplasm] -> H2O [periplasm] + Menaquinone 8 [cytosol] + Nitrite [periplasm]

24. Ammonia-forming cytochrome c nitrite reductase, periplasmic (Ubiquinol), periplasmatic (NO2rPuqpp)
   2 H+ [periplasm] + Nitrite [periplasm] + 3 Ubiquinol-8 [cytosol] -> 2 H2O [periplasm] + Ammonium [periplasm] + 3 Ubiquinone-8 [cytosol]

25. Trimethylamine N-oxide reductase (menaquinol 8) (TMAOR1), EC 1.6.6.9
   H+ + Menaquinol 8 + Trimethylamine N-oxide -> H2O + Menaquinone 8 + trimethylamine  (cytosol)
   Genes: UWO_RS19565 and UWO_RS19555 and UWO_RS19560
   MetaNetX MNXR26708

26. Trimethylamine N-oxide reductase menaquinol 8 (extracellular) irreversible, periplasmatic (TMAOR1epp)
   H+ [periplasm] + Menaquinol 8 [cytosol] + Trimethylamine N-oxide [periplasm] -> H2O [periplasm] + Menaquinone 8 [cytosol] + trimethylamine [periplasm]

27. Trimethylamine N-oxide reductase demethylmenaquinol 8 (extracellular), periplasmatic (TMAOR2epp)
   2-Demethylmenaquinol 8 [cytosol] + H+ [periplasm] + Trimethylamine N-oxide [periplasm] <-> 2-Demethylmenaquinone 8 [cytosol] + H2O [periplasm] + trimethylamine [periplasm]

28. Hydrogenase (Demethylmenaquinone-8: 2 protons) (HYD3), EC 1.12.99.6
   2-Demethylmenaquinone 8 + Hydrogen -> 2-Demethylmenaquinol 8  (cytosol)
   Genes: (UWO_RS20155 or UWO_RS06870) and (UWO_RS06885 or UWO_RS20150)
   MetaNetX MNXR69268

29. Dimethyl sulfoxide reductase (Demethylmenaquinol 8) (DMSOR2), EC 1.8.5.3
   2-Demethylmenaquinol 8 + Dimethyl sulfoxide -> 2-Demethylmenaquinone 8 + Dimethyl sulfide + H2O  (cytosol)
   Genes: UWO_RS19560 and UWO_RS19555 and UWO_RS19565
   MetaNetX MNXR26772

30. NADH dehydrogenase (demethylmenaquinone-8 & 0 protons) (NADH9), EC 1.6.5.3
   2-Demethylmenaquinone 8 + H+ + NADH -> 2-Demethylmenaquinol 8 + NAD+  (cytosol)
   Genes: UWO_RS12555
   MetaNetX MNXR26765

31. Dimethyl sulfoxide reductase (2-demethylmenaquinone), periplasmatic (DMSORdmqpp)
   2-Demethylmenaquinol 8 [cytosol] + Dimethyl sulfoxide [periplasm] -> 2-Demethylmenaquinone 8 [cytosol] + Dimethyl sulfide [periplasm] + H2O [periplasm]

32. Trimethylamine N-oxide reductase (demethylmenaquinol 8) (TMAOR2), EC 1.6.6.9
   2-Demethylmenaquinol 8 + H+ + Trimethylamine N-oxide -> 2-Demethylmenaquinone 8 + H2O + trimethylamine  (cytosol)
   Genes: UWO_RS19565 and UWO_RS19555 and UWO_RS19560
   MetaNetX MNXR26771

33. NADH dehydrogenase (ubiquinone-8 ) (NADH5), EC 1.6.5.3
   H+ + NADH + Ubiquinone-8 -> NAD+ + Ubiquinol-8  (cytosol)
   Genes: UWO_RS12555
   MetaNetX MNXR83430

34. NADH dehydrogenase (ubiquinone-8 & 3.5 protons), periplasmatic (NADH6pp)
   4.5 H+ [cytosol] + NADH [cytosol] + Ubiquinone-8 [cytosol] -> 3.5 H+ [periplasm] + NAD+ [cytosol] + Ubiquinol-8 [cytosol]

35. Nitrate reductase (Ubiquinol-8), periplasmatic (NO3R1pp)
   2 H+ [cytosol] + Nitrate [cytosol] + Ubiquinol-8 [cytosol] -> H2O [cytosol] + 2 H+ [periplasm] + Nitrite [cytosol] + Ubiquinone-8 [cytosol]

36. Respiratory nitrate reductase, periplasmic (Ubiquinol), periplasmatic (NO3rPuqpp)
   Nitrate [periplasm] + Ubiquinol-8 [cytosol] -> H2O [periplasm] + Nitrite [periplasm] + Ubiquinone-8 [cytosol]